One subsystem of modelColonErrors (franciscozorrilla/Chalmers-iGEM2018), a genome-scale metabolic model of an organism or community that the file does not name: 17 reactions.

1. HMR_7128, EC 2.7.7.4
   ATP + selenate -> adenylylselenate + PPi  (cytosol)

2. HMR_7129, EC 2.7.1.25
   adenylylselenate + ATP -> 3-phosphoadenylylselenate + ADP  (cytosol)

3. HMR_7130
   3-phosphoadenylylselenate + NADPH -> H+ + NADP+ + PAP + selenite  (cytosol)

4. HMR_7131, EC 1.8.1.9
   5 H+ + 3 NADPH + selenite -> 3 H2O + 3 NADP+ + selenide  (cytosol)

5. HMR_7133, EC 4.4.1.16
   alanine + pyridoxal-phosphate + selenide <-> pyridoxine-phosphate + selenocysteine  (cytosol)

6. HMR_7134, EC 4.4.1.1
   H2O + selenocystathionine <-> 2-oxobutyrate + NH3 + selenocysteine  (cytosol)

7. HMR_7137, EC 4.4.1.1
   H2O + selenomethionine <-> 2-oxobutyrate + methaneselenol + NH3  (cytosol)

8. HMR_7140, EC 2.1.1.9
   SAH + se-methyl-L-selenocysteine <-> SAM + selenocysteine  (cytosol)

9. HMR_7135, EC 4.2.1.22
   H2O + selenocystathionine -> selenohomocysteine + serine  (cytosol)

10. HMR_7136, EC 3.3.1.1
   H2O + se-adenosyl-L-selenohomocysteine <-> adenosine + selenohomocysteine  (cytosol)

11. HMR_7138, EC 1.14.13.8
   H+ + NADPH + O2 + selenomethionine -> H2O + NADP+ + selenomethionine-se-oxide  (cytosol)

12. HMR_7139, EC 2.5.1.6
   ATP + H+ + H2O + selenomethionine <-> Pi + PPi + se-adenosylselenomethionine  (cytosol)

13. HMR_7141, EC 4.4.1.16
   H2O + se-methyl-L-selenocysteine -> methaneselenol + NH3 + pyruvate  (cytosol)

14. HMR_7647, EC 1.4.3.3
   D-alanine + H2O + O2 -> H2O2 + NH3 + pyruvate  (peroxisome)

15. HMR_8640, EC 2.1.1.37
   DNA + se-adenosylselenomethionine -> DNA-5-methylcytosine + H+ + se-adenosyl-L-selenohomocysteine  (nucleus)

16. HMR_8689, EC 1.4.3.3
   D-arginine + H2O + O2 -> 5-guanidino-2-oxopentanoate + H2O2 + NH3  (peroxisome)

17. HMR_8690, EC 1.4.3.3
   D-ornithine + H2O + O2 -> 5-amino-2-oxopentanoic acid + H2O2 + NH3  (peroxisome)

Subsystem: Other amino acid